Intracellular source/sink in Mycoplasmoides pneumoniae M129
Subsystem of Mycoplasma_pneumoniae_M129_SEED_model (dengxiao01/model_contorl), a genome-scale metabolic model of Mycoplasmoides pneumoniae M129. It holds 1 reaction.
The model file names no subsystems; reactions are grouped by the subsystem or pathway that their identifiers have in BiGG, VMH, KEGG or MetaCyc, so a group may be only a fragment of its pathway.

Boundary reactions, extracellular region, both ways: L-valine.